EMBL GEMs Inquilinus limosus DSM 16000: Inorganic Ion Transport and Metabolism
Organism: Inquilinus limosus DSM 16000
47 reactions and 48 genes.
The model file names no subsystems; reactions are grouped by the subsystem or pathway that their identifiers have in BiGG, VMH, KEGG or MetaCyc, so a group may be only a fragment of its pathway.

1. Chloride transport out via proton antiport (2:1) (periplasm)
   H+ [cytosol] + 2 Chloride [periplasm] → 2 Chloride [cytosol] + H+ [periplasm]
   Genes: WP_034851586.1 or WP_081688653.1

2. Cuprous Oxidase (Cu+1), EC 1.16.3
   4 Cu+ + 4 H+ + O2 → 4 Cu2+ + 2 H2O  (periplasm)
   Genes: WP_051247686.1 or WP_081688560.1

3. Copper transport in via permease (no H+)
   Cu2+ [periplasm] → Cu2+ [cytosol]

4. Copper (Cu+2) ABC transporter (periplasm), EC 3.6.3.4
   ATP [cytosol] + Cu2+ [cytosol] + H2O [cytosol] → ADP [cytosol] + H+ [cytosol] + Phosphate [cytosol] + Cu2+ [periplasm]
   Genes: WP_051248819.1 or WP_081688935.1

5. Glycosyl transferase
   Enterochelin + UDPglucose → H+ + UDP + Enterobactin monoglycosylated  (cytosol)
   Genes: WP_026873037.1

6. Glycosyl transferase
   UDPglucose + Enterobactin monoglycosylated → H+ + UDP + Salmochelin-S4  (cytosol)
   Genes: WP_026873037.1

7. FMNH2-dependent monooxygenase, EC 1.14.14.5
   Reduced FMN + Isethionic acid + O2 → FMN + Glycolaldehyde + H+ + H2O + Sulfite  (cytosol)
   Genes: WP_026868706.1

8. FMNH2-dependent monooxygenase (methanesulfonate), EC 1.14.14.5
   Reduced FMN + Methanesulfonate + O2 → Formaldehyde + FMN + H+ + H2O + Sulfite  (cytosol)
   Genes: WP_026868706.1

9. FMNH2-dependent monooxygenase (ethanesulfonate)
   Ethanesulfonate + Reduced FMN + O2 → Acetaldehyde + FMN + H+ + H2O + Sulfite  (cytosol)
   Genes: WP_026868706.1

10. FMNH2-dependent monooxygenase (butanesulfonate), EC 1.14.14.5
   Butanesulfonate + Reduced FMN + O2 → Butanal + FMN + H+ + H2O + Sulfite  (cytosol)
   Genes: WP_026868706.1

11. FMNH2-dependent monooxygenase (sulfoacetate)
   Reduced FMN + O2 + Sulfoacetate → FMN + Glyoxylate + H+ + H2O + Sulfite  (cytosol)
   Genes: WP_026868706.1

12. Enterochelin transport (secretion periplasm)
   Enterochelin [periplasm] + H+ [periplasm] → H+ [cytosol] + Enterochelin [extracellular space]
   Genes: WP_051249510.1 or WP_081689096.1

13. Mercury (Hg+2) ABC transporter (periplasm)
   ATP [cytosol] + H2O [cytosol] + Hg2+ [cytosol] → ADP [cytosol] + H+ [cytosol] + Phosphate [cytosol] + Hg2+ [periplasm]
   Genes: WP_081688935.1

14. Mercury (Hg+2) transport out via proton antiport (periplasm)
   Hg2+ [cytosol] + H+ [periplasm] → H+ [cytosol] + Hg2+ [periplasm]
   Genes: WP_026869331.1

15. Magnesium (+2) transport in via diffusion
   Magnesium [periplasm] → Magnesium [cytosol]
   Genes: WP_026868571.1

16. Magnesium (Mg+2) ABC transporter (ubtake, periplasm), EC 3.6.3.2
   ATP [cytosol] + H2O [cytosol] + Magnesium [periplasm] → ADP [cytosol] + H+ [cytosol] + Magnesium [cytosol] + Phosphate [cytosol]
   Genes: WP_026873350.1 or WP_034850395.1 or WP_051248709.1 or WP_051248970.1

17. Manganese (Mn+2) transport out via proton antiport (periplasm)
   Mn2+ [cytosol] + H+ [periplasm] → H+ [cytosol] + Mn2+ [periplasm]
   Genes: WP_026869331.1 or WP_026873158.1 or WP_081689172.1

18. Molybdate transport via ABC system (periplasm), EC 3.6.3.29
   ATP [cytosol] + H2O [cytosol] + Molybdate [periplasm] → ADP [cytosol] + H+ [cytosol] + Molybdate [cytosol] + Phosphate [cytosol]
   Genes: (WP_026870518.1 and WP_051248375.1 and WP_081688781.1) or (WP_026871624.1 and WP_026871625.1 and WP_026871626.1) or (WP_026870518.1 and WP_026870519.1 and WP_051248375.1 and WP_081688781.1) or (WP_026870518.1 and WP_026873209.1 and WP_034853514.1 and WP_081689151.1) or (WP_026870518.1 and WP_026873209.1 and WP_051248375.1 and WP_081688781.1)

19. Sodium proton antiporter (H:NA is 2) (periplasm)
   Sodium [cytosol] + 2 H+ [periplasm] → 2 H+ [cytosol] + Sodium [periplasm]
   Genes: WP_026869548.1

20. Sodium transport out via proton antiport (cytoplasm to periplasm)
   Sodium [cytosol] + H+ [periplasm] → H+ [cytosol] + Sodium [periplasm]
   Genes: WP_026868404.1 or WP_026872798.1 or WP_051247733.1 or WP_051248053.1 or WP_064742063.1

21. Ammonia reversible transport (periplasm)
   Ammonium [periplasm] ⇌ Ammonium [cytosol]
   Genes: WP_026871255.1 (can also be spontaneous)

22. Nitrite transport in via proton symport, reversible (periplasm)
   H+ [periplasm] + Nitrite [periplasm] ⇌ H+ [cytosol] + Nitrite [cytosol]
   Genes: WP_026872475.1

23. O2 transport via diffusion (periplasm)
   O2 [periplasm] ⇌ O2 [cytosol]
   Genes: none (spontaneous)

24. Phosphate reversible transport via symport (periplasm)
   H+ [periplasm] + Phosphate [periplasm] ⇌ H+ [cytosol] + Phosphate [cytosol]
   Genes: WP_026871470.1

25. Salmochelin S4 transport secretion periplasm
   H+ [periplasm] + Salmochelin-S4 [periplasm] → H+ [cytosol] + Salmochelin-S4 [extracellular space]

26. Sulfate transport in via proton symport (periplasm to cytoplasm)
   H+ [periplasm] + Sulfate [periplasm] → H+ [cytosol] + Sulfate [cytosol]
   Genes: WP_026870956.1

27. Sulfate transport via ABC system (periplasm), EC 3.6.3.25
   ATP [cytosol] + H2O [cytosol] + Sulfate [periplasm] → ADP [cytosol] + H+ [cytosol] + Phosphate [cytosol] + Sulfate [cytosol]
   Genes: (WP_026870518.1 and WP_051248375.1 and WP_081688781.1) or (WP_026871624.1 and WP_026871625.1 and WP_026871626.1) or (WP_026870518.1 and WP_026870519.1 and WP_051248375.1 and WP_081688781.1) or (WP_026870518.1 and WP_026873209.1 and WP_034853514.1 and WP_081689151.1) or (WP_026870518.1 and WP_026873209.1 and WP_051248375.1 and WP_081688781.1)

28. Thiosulfate transport via ABC system (periplasm), EC 3.6.3.25
   ATP [cytosol] + H2O [cytosol] + Thiosulfate [periplasm] → ADP [cytosol] + H+ [cytosol] + Phosphate [cytosol] + Thiosulfate [cytosol]
   Genes: (WP_026870518.1 and WP_051248375.1 and WP_081688781.1) or (WP_026870518.1 and WP_026870519.1 and WP_051248375.1 and WP_081688781.1) or (WP_026870518.1 and WP_026873209.1 and WP_034853514.1 and WP_081689151.1) or (WP_026870518.1 and WP_026873209.1 and WP_051248375.1 and WP_081688781.1)

29. Zinc (Zn+2) ABC transporter, efflux (periplasm), EC 3.6.3.5
   ATP [cytosol] + H2O [cytosol] + Zinc [cytosol] → ADP [cytosol] + H+ [cytosol] + Phosphate [cytosol] + Zinc [periplasm]
   Genes: WP_081688935.1

30. Zinc (Zn+2) transport out via proton antiport (periplasm)
   Zinc [cytosol] + H+ [periplasm] → H+ [cytosol] + Zinc [periplasm]
   Genes: WP_026869331.1 or WP_026873158.1 or WP_081689172.1

31. Cadmium (Cd+2) ABC transporter (periplasm), EC 3.6.3.46
   ATP [cytosol] + Cadmium [cytosol] + H2O [cytosol] → ADP [cytosol] + H+ [cytosol] + Phosphate [cytosol] + Cadmium [periplasm]
   Genes: WP_081688935.1

32. Cadmium (+2) transport in via permease (no H+)
   Cadmium [periplasm] → Cadmium [cytosol]

33. Cadmium (Cd+2) transport out via proton antiport (periplasm)
   Cadmium [cytosol] + H+ [periplasm] → H+ [cytosol] + Cadmium [periplasm]
   Genes: WP_026869331.1 or WP_026873158.1 or WP_081689172.1

34. Cobalt (Co+2) ABC transporter (periplasm)
   ATP [cytosol] + Co2+ [cytosol] + H2O [cytosol] → ADP [cytosol] + H+ [cytosol] + Phosphate [cytosol] + Co2+ [periplasm]
   Genes: WP_081688935.1

35. Cobalt transport in via permease (no H+)
   Co2+ [periplasm] → Co2+ [cytosol]
   Genes: WP_026868571.1

36. Cobalt (Co+2) transport out via proton antiport (periplasm)
   Co2+ [cytosol] + H+ [periplasm] → H+ [cytosol] + Co2+ [periplasm]
   Genes: WP_026869331.1 or WP_026873158.1 or WP_081689172.1

37. Iron (II) transport via ABC system (periplasm)
   ATP [cytosol] + H2O [cytosol] + Fe2+ [periplasm] → ADP [cytosol] + Fe2+ [cytosol] + H+ [cytosol] + Phosphate [cytosol]
   Genes: WP_051248490.1 or WP_051248950.1

38. Iron (Fe+2) transport out via proton antiport (periplasm)
   Fe2+ [cytosol] + H+ [periplasm] → H+ [cytosol] + Fe2+ [periplasm]
   Genes: WP_026869331.1

39. Ferroxidase, EC 1.16.3.1
   4 Fe2+ + 4 H+ + O2 → 4 Fe3+ + 2 H2O  (periplasm)
   Genes: WP_051247686.1 or WP_081688560.1

40. Iron (III) transport via ABC system (periplasm to cytoplasm), EC 3.6.3.30
   ATP [cytosol] + H2O [cytosol] + Fe3+ [periplasm] → ADP [cytosol] + Fe3+ [cytosol] + H+ [cytosol] + Phosphate [cytosol]
   Genes: WP_026869626.1 and WP_026870181.1 and WP_081688744.1

41. Potassium ABC transporter (periplasm), EC 3.6.3.12
   ATP [cytosol] + H2O [cytosol] + Potassium [periplasm] → ADP [cytosol] + H+ [cytosol] + Potassium [cytosol] + Phosphate [cytosol]
   Genes: WP_026869867.1 and WP_026869868.1 and WP_026869869.1

42. Potassium transport out via proton antiport (periplasm)
   Potassium [cytosol] + H+ [periplasm] → H+ [cytosol] + Potassium [periplasm]
   Genes: WP_026868404.1 or WP_026871012.1 or WP_026872798.1 or WP_051248053.1

43. Potassium transport in via proton symport (periplasm)
   H+ [periplasm] + Potassium [periplasm] → H+ [cytosol] + Potassium [cytosol]
   Genes: WP_026874074.1

44. Nickle (Ni+2) ABC transporter (periplasm), EC 3.6.3.24
   ATP [cytosol] + H2O [cytosol] + Nickel [cytosol] → ADP [cytosol] + H+ [cytosol] + Phosphate [cytosol] + Nickel [periplasm]
   Genes: WP_081688935.1

45. Nickel (+2) transport in via permease (no H+)
   Nickel [periplasm] → Nickel [cytosol]
   Genes: WP_026868571.1

46. Nickle (Ni+2) transport out via proton antiport (periplasm)
   Nickel [cytosol] + H+ [periplasm] → H+ [cytosol] + Nickel [periplasm]
   Genes: WP_026869331.1 or WP_026873158.1 or WP_081689172.1

47. Nickel transport via ABC system (uptake, periplasm), EC 3.6.3.24
   ATP [cytosol] + H2O [cytosol] + Nickel [periplasm] → ADP [cytosol] + H+ [cytosol] + Nickel [cytosol] + Phosphate [cytosol]
   Genes: WP_034850395.1